One subsystem of Bacillus_subtilis_subsp._subtilis_str._168_SEED_model (yw595/SEED), a genome-scale metabolic model of Bacillus subtilis subsp. subtilis str. 168: 9 reactions and 10 genes.
The model file names no subsystems; reactions are grouped by the subsystem or pathway that their identifiers have in BiGG, VMH, KEGG or MetaCyc, so a group may be only a fragment of its pathway.

- 3 H2O + GTP -> PPi + Formate + H+ + 2,5-Diamino-6-(5'-phosphoribosylamino)-4-pyrimidineone in the cytosol. GTP 7,8-8,9-dihydrolase (pyrophosphate-forming) (EC 3.5.4.25), encoded by peg.2330.
- H2O + H+ + 2,5-Diamino-6-(5'-phosphoribosylamino)-4-pyrimidineone -> NH3 + 5-Amino-6--5-phosphoribosylaminouracil in the cytosol. 2,5-Diamino-6-hydroxy-4-(5-phosphoribosylamino)-pyrimidine (EC 3.5.4.26), encoded by peg.2332.
- NADP + 5-Amino-6--5-phosphoribitylaminouracil <-> NADPH + H+ + 5-Amino-6--5-phosphoribosylaminouracil in the cytosol. 5-amino-6-(5-phosphoribitylamino)uracil:NADP+ 1'-oxidoreductase (EC 1.1.1.193), encoded by peg.2332.
- D-Ribulose5-phosphate -> Formate + H+ + 3-4-dihydroxy-2-butanone4-phosphate in the cytosol. 3,4-Dihydroxy-2-butanone 4-phosphate synthase (EC 4.1.99.12), encoded by peg.2330.
- 4--1-D-Ribitylamino-5-aminouracil + 3-4-dihydroxy-2-butanone4-phosphate <-> 2 H2O + Phosphate + H+ + 6-7-Dimethyl-8--1-D-ribityllumazine in the cytosol. 6,7-Dimethyl-8-(1-D-ribityl)lumazine:6,7-dimethyl-8-(1-D-ribityl) (EC 2.5.1.78), encoded by peg.2329.
- 2 6-7-Dimethyl-8--1-D-ribityllumazine -> Riboflavin + 4--1-D-Ribitylamino-5-aminouracil in the cytosol. 6,7-Dimethyl-8-(1-D-ribityl)lumazine:6,7-dimethyl-8-(1-D-ribityl) (EC 2.5.1.9), encoded by (peg.2331) or (peg.2328).
- ATP + Riboflavin <-> ADP + FMN in the cytosol. ATP:riboflavin 5'-phosphotransferase (EC 2.7.1.26), encoded by (peg.1670) or (peg.2933).
- ATP + FMN -> PPi + FAD in the cytosol. ATP:FMN adenylyltransferase (EC 2.7.7.2), encoded by peg.1670.
- H2O + 5-Amino-6--5-phosphoribitylaminouracil -> Phosphate + H+ + 4--1-D-Ribitylamino-5-aminouracil in the cytosol. pyrimidine phosphatase (EC 3.1.3.-), encoded by (MANUAL) or (OPEN) or (PROBLEM).

Subsystem: Riboflavin metabolism